One subsystem of Path2Models BMID000000142353, a genome-scale metabolic model of Staphylococcus aureus (strain MRSA ST398 / isolate S0385): 3 reactions and 3 genes.
The model assigns no subsystems; reactions are grouped by the KEGG pathway of their KEGG reaction, so a group may be only a fragment of its pathway. Arrows are two-way because the pipeline did not curate directions.

1. ATP:D-glucose 6-phosphotransferase, EC 2.7.1.1, 2.7.1.2
   H(+) + beta-D-glucose 6-phosphate(2-) + ADP ⇌ ATP + D-glucopyranose  (intracellular)
   Genes: SAPIG1612
   KEGG R00299

2. 1D-myo-Inositol 3-phosphate phosphohydrolase, EC 3.1.3.25
   H2O + 1D-myo-inositol 3-phosphate(2-) ⇌ myo-inositol + phosphate  (intracellular)
   Genes: SAPIG1104
   KEGG R01187

3. alpha-D-Glucose 1-phosphate 1,6-phosphomutase, EC 5.4.2.2, 5.4.2.5
   beta-D-glucose 6-phosphate(2-) ⇌ alpha-D-glucose 1-phosphate(2-)  (intracellular)
   Genes: SAPIG2547
   KEGG R08639

Subsystem: Streptomycin biosynthesis